AGORA2 Escherichia coli KTE119: Benzoate degradation
Organism: Escherichia coli KTE119
3 reactions and 2 genes.

1. 3-oxoadipyl-CoA thiolase (3OXCOAT), EC 2.3.1.174
   Coenzyme A + 3-Oxoadipyl-CoA => Acetyl-CoA + Succinyl-CoA  (cytosol)

2. 1,2-dihydrodihydroxybenzoate dehydrogenase (BZDIOLDH), EC 1.3.1.25
   cis-1,2-dihydroxycyclohexa-3,5-diene-1-carboxylate + Nicotinamide adenine dinucleotide => Catechol + Carbon dioxide + proton + Nicotinamide adenine dinucleotide - reduced  (cytosol)
   Genes: WP_000347657.1

3. benzoylformate carboxy-lyase (BZLFCL)
   Benzoylformate + proton <=> Benzaldehyde + Carbon dioxide  (cytosol)
   Genes: A1Y7_RS12460